Bile salt-activated lipase (gene CEL, UniProt P19835, HMDBP00241, locus 9q34.3); also called BAL, BSSL, Bile salt-stimulated lipase, Bucelipase, Carboxyl ester lipase, Cholesterol esterase, Pancreatic lysophospholipase, Sterol esterase (part 28 of 28)

Organism: Homo sapiens

Associated metabolites:
TG(22:5(7Z,10Z,13Z,16Z,19Z)/20:2n6/O-18:0); TG(22:5(7Z,10Z,13Z,16Z,19Z)/20:3n6/22:5(7Z,10Z,13Z,16Z,19Z)); TG(22:5(7Z,10Z,13Z,16Z,19Z)/20:3n6/22:6(4Z,7Z,10Z,13Z,16Z,19Z)); TG(22:5(7Z,10Z,13Z,16Z,19Z)/20:3n6/O-18:0); TG(22:5(7Z,10Z,13Z,16Z,19Z)/20:4(5Z,8Z,11Z,14Z)/O-18:0); TG(22:5(7Z,10Z,13Z,16Z,19Z)/22:2(13Z,16Z)/22:5(7Z,10Z,13Z,16Z,19Z)); TG(22:5(7Z,10Z,13Z,16Z,19Z)/22:2(13Z,16Z)/22:6(4Z,7Z,10Z,13Z,16Z,19Z)); TG(22:5(7Z,10Z,13Z,16Z,19Z)/22:2(13Z,16Z)/O-18:0); TG(22:5(7Z,10Z,13Z,16Z,19Z)/22:4(7Z,10Z,13Z,16Z)/22:5(7Z,10Z,13Z,16Z,19Z)); TG(22:5(7Z,10Z,13Z,16Z,19Z)/22:4(7Z,10Z,13Z,16Z)/22:6(4Z,7Z,10Z,13Z,16Z,19Z)); TG(22:5(7Z,10Z,13Z,16Z,19Z)/22:4(7Z,10Z,13Z,16Z)/O-18:0); TG(22:5(7Z,10Z,13Z,16Z,19Z)/22:5(4Z,7Z,10Z,13Z,16Z)/22:5(7Z,10Z,13Z,16Z,19Z)); TG(22:5(7Z,10Z,13Z,16Z,19Z)/22:5(4Z,7Z,10Z,13Z,16Z)/22:6(4Z,7Z,10Z,13Z,16Z,19Z)); TG(22:5(7Z,10Z,13Z,16Z,19Z)/22:5(4Z,7Z,10Z,13Z,16Z)/O-18:0); TG(22:5(7Z,10Z,13Z,16Z,19Z)/18:3(9Z,12Z,15Z)/O-18:0); TG(22:5(7Z,10Z,13Z,16Z,19Z)/18:4(6Z,9Z,12Z,15Z)/22:5(7Z,10Z,13Z,16Z,19Z)); TG(22:5(7Z,10Z,13Z,16Z,19Z)/18:4(6Z,9Z,12Z,15Z)/22:6(4Z,7Z,10Z,13Z,16Z,19Z)); TG(22:5(7Z,10Z,13Z,16Z,19Z)/18:4(6Z,9Z,12Z,15Z)/O-18:0); TG(22:5(7Z,10Z,13Z,16Z,19Z)/20:4(8Z,11Z,14Z,17Z)/22:5(7Z,10Z,13Z,16Z,19Z)); TG(22:5(7Z,10Z,13Z,16Z,19Z)/20:4(8Z,11Z,14Z,17Z)/22:6(4Z,7Z,10Z,13Z,16Z,19Z)); TG(22:5(7Z,10Z,13Z,16Z,19Z)/20:4(8Z,11Z,14Z,17Z)/O-18:0); TG(22:5(7Z,10Z,13Z,16Z,19Z)/20:5(5Z,8Z,11Z,14Z,17Z)/O-18:0); TG(22:5(7Z,10Z,13Z,16Z,19Z)/22:5(7Z,10Z,13Z,16Z,19Z)/22:5(7Z,10Z,13Z,16Z,19Z)); TG(22:5(7Z,10Z,13Z,16Z,19Z)/22:5(7Z,10Z,13Z,16Z,19Z)/O-18:0); TG(22:5(7Z,10Z,13Z,16Z,19Z)/22:6(4Z,7Z,10Z,13Z,16Z,19Z)/22:5(7Z,10Z,13Z,16Z,19Z)); TG(22:5(7Z,10Z,13Z,16Z,19Z)/22:6(4Z,7Z,10Z,13Z,16Z,19Z)/22:6(4Z,7Z,10Z,13Z,16Z,19Z)); TG(22:5(7Z,10Z,13Z,16Z,19Z)/22:6(4Z,7Z,10Z,13Z,16Z,19Z)/O-18:0); TG(22:5(7Z,10Z,13Z,16Z,19Z)/O-18:0/22:5(7Z,10Z,13Z,16Z,19Z)); TG(22:5(7Z,10Z,13Z,16Z,19Z)/O-18:0/22:6(4Z,7Z,10Z,13Z,16Z,19Z)); TG(22:6(4Z,7Z,10Z,13Z,16Z,19Z)/14:0/22:6(4Z,7Z,10Z,13Z,16Z,19Z)); TG(22:6(4Z,7Z,10Z,13Z,16Z,19Z)/14:0/O-18:0); TG(22:6(4Z,7Z,10Z,13Z,16Z,19Z)/15:0/22:6(4Z,7Z,10Z,13Z,16Z,19Z)); TG(22:6(4Z,7Z,10Z,13Z,16Z,19Z)/15:0/O-18:0); TG(22:6(4Z,7Z,10Z,13Z,16Z,19Z)/16:0/22:6(4Z,7Z,10Z,13Z,16Z,19Z)); TG(22:6(4Z,7Z,10Z,13Z,16Z,19Z)/16:0/O-18:0); TG(22:6(4Z,7Z,10Z,13Z,16Z,19Z)/18:0/O-18:0); TG(22:6(4Z,7Z,10Z,13Z,16Z,19Z)/20:0/22:6(4Z,7Z,10Z,13Z,16Z,19Z)); TG(22:6(4Z,7Z,10Z,13Z,16Z,19Z)/20:0/O-18:0); TG(22:6(4Z,7Z,10Z,13Z,16Z,19Z)/22:0/22:6(4Z,7Z,10Z,13Z,16Z,19Z)); TG(22:6(4Z,7Z,10Z,13Z,16Z,19Z)/22:0/O-18:0); TG(22:6(4Z,7Z,10Z,13Z,16Z,19Z)/24:0/22:6(4Z,7Z,10Z,13Z,16Z,19Z)); TG(22:6(4Z,7Z,10Z,13Z,16Z,19Z)/24:0/O-18:0); TG(22:6(4Z,7Z,10Z,13Z,16Z,19Z)/14:1(9Z)/22:6(4Z,7Z,10Z,13Z,16Z,19Z)); TG(22:6(4Z,7Z,10Z,13Z,16Z,19Z)/14:1(9Z)/O-18:0); TG(22:6(4Z,7Z,10Z,13Z,16Z,19Z)/16:1(9Z)/O-18:0); TG(22:6(4Z,7Z,10Z,13Z,16Z,19Z)/18:1(11Z)/22:6(4Z,7Z,10Z,13Z,16Z,19Z)); TG(22:6(4Z,7Z,10Z,13Z,16Z,19Z)/18:1(11Z)/O-18:0); TG(22:6(4Z,7Z,10Z,13Z,16Z,19Z)/18:1(9Z)/22:6(4Z,7Z,10Z,13Z,16Z,19Z)); TG(22:6(4Z,7Z,10Z,13Z,16Z,19Z)/18:1(9Z)/O-18:0); TG(22:6(4Z,7Z,10Z,13Z,16Z,19Z)/20:1(11Z)/22:6(4Z,7Z,10Z,13Z,16Z,19Z)); TG(22:6(4Z,7Z,10Z,13Z,16Z,19Z)/20:1(11Z)/O-18:0); TG(22:6(4Z,7Z,10Z,13Z,16Z,19Z)/20:3(5Z,8Z,11Z)/22:6(4Z,7Z,10Z,13Z,16Z,19Z)); TG(22:6(4Z,7Z,10Z,13Z,16Z,19Z)/20:3(5Z,8Z,11Z)/O-18:0); TG(22:6(4Z,7Z,10Z,13Z,16Z,19Z)/22:1(13Z)/22:6(4Z,7Z,10Z,13Z,16Z,19Z)); TG(22:6(4Z,7Z,10Z,13Z,16Z,19Z)/22:1(13Z)/O-18:0); TG(22:6(4Z,7Z,10Z,13Z,16Z,19Z)/24:1(15Z)/22:6(4Z,7Z,10Z,13Z,16Z,19Z)); TG(22:6(4Z,7Z,10Z,13Z,16Z,19Z)/24:1(15Z)/O-18:0); TG(22:6(4Z,7Z,10Z,13Z,16Z,19Z)/18:2(9Z,12Z)/O-18:0); TG(22:6(4Z,7Z,10Z,13Z,16Z,19Z)/18:3(6Z,9Z,12Z)/22:6(4Z,7Z,10Z,13Z,16Z,19Z)); TG(22:6(4Z,7Z,10Z,13Z,16Z,19Z)/18:3(6Z,9Z,12Z)/O-18:0); TG(22:6(4Z,7Z,10Z,13Z,16Z,19Z)/20:2n6/22:6(4Z,7Z,10Z,13Z,16Z,19Z)); TG(22:6(4Z,7Z,10Z,13Z,16Z,19Z)/20:2n6/O-18:0); TG(22:6(4Z,7Z,10Z,13Z,16Z,19Z)/20:3n6/22:6(4Z,7Z,10Z,13Z,16Z,19Z)); TG(22:6(4Z,7Z,10Z,13Z,16Z,19Z)/20:3n6/O-18:0); TG(22:6(4Z,7Z,10Z,13Z,16Z,19Z)/20:4(5Z,8Z,11Z,14Z)/O-18:0); TG(22:6(4Z,7Z,10Z,13Z,16Z,19Z)/22:2(13Z,16Z)/22:6(4Z,7Z,10Z,13Z,16Z,19Z)); TG(22:6(4Z,7Z,10Z,13Z,16Z,19Z)/22:2(13Z,16Z)/O-18:0); TG(22:6(4Z,7Z,10Z,13Z,16Z,19Z)/22:4(7Z,10Z,13Z,16Z)/22:6(4Z,7Z,10Z,13Z,16Z,19Z)); TG(22:6(4Z,7Z,10Z,13Z,16Z,19Z)/22:4(7Z,10Z,13Z,16Z)/O-18:0); TG(22:6(4Z,7Z,10Z,13Z,16Z,19Z)/22:5(4Z,7Z,10Z,13Z,16Z)/22:6(4Z,7Z,10Z,13Z,16Z,19Z)); TG(22:6(4Z,7Z,10Z,13Z,16Z,19Z)/22:5(4Z,7Z,10Z,13Z,16Z)/O-18:0); TG(22:6(4Z,7Z,10Z,13Z,16Z,19Z)/18:3(9Z,12Z,15Z)/O-18:0); TG(22:6(4Z,7Z,10Z,13Z,16Z,19Z)/18:4(6Z,9Z,12Z,15Z)/22:6(4Z,7Z,10Z,13Z,16Z,19Z)); TG(22:6(4Z,7Z,10Z,13Z,16Z,19Z)/18:4(6Z,9Z,12Z,15Z)/O-18:0); TG(22:6(4Z,7Z,10Z,13Z,16Z,19Z)/20:4(8Z,11Z,14Z,17Z)/22:6(4Z,7Z,10Z,13Z,16Z,19Z)); TG(22:6(4Z,7Z,10Z,13Z,16Z,19Z)/20:4(8Z,11Z,14Z,17Z)/O-18:0); TG(22:6(4Z,7Z,10Z,13Z,16Z,19Z)/20:5(5Z,8Z,11Z,14Z,17Z)/O-18:0); TG(22:6(4Z,7Z,10Z,13Z,16Z,19Z)/22:5(7Z,10Z,13Z,16Z,19Z)/O-18:0); TG(22:6(4Z,7Z,10Z,13Z,16Z,19Z)/22:6(4Z,7Z,10Z,13Z,16Z,19Z)/O-18:0); TG(22:6(4Z,7Z,10Z,13Z,16Z,19Z)/O-18:0/22:6(4Z,7Z,10Z,13Z,16Z,19Z)); DG(14:0/0:0/14:0); DG(14:0/0:0/15:0); DG(14:0/0:0/16:0); DG(14:0/0:0/18:0); DG(14:0/0:0/20:0); DG(14:0/0:0/22:0); DG(14:0/0:0/24:0); DG(14:0/0:0/14:1n5); DG(14:0/0:0/16:1n7); DG(14:0/0:0/18:1n7); DG(14:0/0:0/18:1n9); DG(14:0/0:0/20:1n9); DG(14:0/0:0/20:3n9); DG(14:0/0:0/22:1n9); DG(14:0/0:0/24:1n9); DG(14:0/0:0/18:2n6); DG(14:0/0:0/18:3n6); DG(14:0/0:0/20:2n6); DG(14:0/0:0/20:3n6); DG(14:0/0:0/20:4n6); DG(14:0/0:0/22:2n6); DG(14:0/0:0/22:4n6); DG(14:0/0:0/22:5n6); DG(14:0/0:0/18:3n3); DG(14:0/0:0/18:4n3); DG(14:0/0:0/20:4n3); DG(14:0/0:0/20:5n3); DG(14:0/0:0/22:5n3); DG(14:0/0:0/22:6n3); DG(15:0/0:0/15:0); DG(15:0/0:0/16:0); DG(15:0/0:0/18:0); DG(15:0/0:0/20:0); DG(15:0/0:0/22:0); DG(15:0/0:0/24:0); DG(15:0/0:0/14:1n5); DG(15:0/0:0/16:1n7); DG(15:0/0:0/18:1n7); DG(15:0/0:0/18:1n9); DG(15:0/0:0/20:1n9); DG(15:0/0:0/20:3n9); DG(15:0/0:0/22:1n9); DG(15:0/0:0/24:1n9); DG(15:0/0:0/18:2n6); DG(15:0/0:0/18:3n6); DG(15:0/0:0/20:2n6); DG(15:0/0:0/20:3n6); DG(15:0/0:0/20:4n6); DG(15:0/0:0/22:2n6); DG(15:0/0:0/22:4n6); DG(15:0/0:0/22:5n6); DG(15:0/0:0/18:3n3); DG(15:0/0:0/18:4n3); DG(15:0/0:0/20:4n3); DG(15:0/0:0/20:5n3); DG(15:0/0:0/22:5n3); DG(15:0/0:0/22:6n3); DG(16:0/0:0/18:0); DG(16:0/0:0/20:0); DG(16:0/0:0/22:0); DG(16:0/0:0/24:0); DG(16:0/0:0/14:1n5); DG(16:0/0:0/16:1n7); DG(16:0/0:0/18:1n7); DG(16:0/0:0/18:1n9); DG(16:0/0:0/20:1n9); DG(16:0/0:0/20:3n9); DG(16:0/0:0/22:1n9); DG(16:0/0:0/24:1n9); DG(16:0/0:0/18:2n6); DG(16:0/0:0/18:3n6); DG(16:0/0:0/20:2n6); DG(16:0/0:0/20:3n6); DG(16:0/0:0/20:4n6); DG(16:0/0:0/22:2n6); DG(16:0/0:0/22:4n6); DG(16:0/0:0/22:5n6); DG(16:0/0:0/18:3n3); DG(16:0/0:0/18:4n3); DG(16:0/0:0/20:4n3); DG(16:0/0:0/20:5n3); DG(16:0/0:0/22:5n3); DG(16:0/0:0/22:6n3); DG(18:0/0:0/18:0); DG(18:0/0:0/20:0); DG(18:0/0:0/22:0); DG(18:0/0:0/24:0); DG(18:0/0:0/14:1n5); DG(18:0/0:0/16:1n7); DG(18:0/0:0/18:1n7); DG(18:0/0:0/18:1n9); DG(18:0/0:0/20:1n9); DG(18:0/0:0/20:3n9); DG(18:0/0:0/22:1n9); DG(18:0/0:0/24:1n9); DG(18:0/0:0/18:2n6); DG(18:0/0:0/18:3n6); DG(18:0/0:0/20:2n6); DG(18:0/0:0/20:3n6); DG(18:0/0:0/20:4n6); DG(18:0/0:0/22:2n6); DG(18:0/0:0/22:4n6); DG(18:0/0:0/22:5n6); DG(18:0/0:0/18:3n3); DG(18:0/0:0/18:4n3); DG(18:0/0:0/20:4n3); DG(18:0/0:0/20:5n3); DG(18:0/0:0/22:5n3); DG(18:0/0:0/22:6n3); DG(20:0/0:0/20:0); DG(20:0/0:0/22:0); DG(20:0/0:0/24:0); DG(20:0/0:0/14:1n5); DG(20:0/0:0/16:1n7); DG(20:0/0:0/18:1n7); DG(20:0/0:0/18:1n9); DG(20:0/0:0/20:1n9); DG(20:0/0:0/20:3n9); DG(20:0/0:0/22:1n9); DG(20:0/0:0/24:1n9); DG(20:0/0:0/18:2n6); DG(20:0/0:0/18:3n6); DG(20:0/0:0/20:2n6); DG(20:0/0:0/20:3n6); DG(20:0/0:0/20:4n6); DG(20:0/0:0/22:2n6); DG(20:0/0:0/22:4n6); DG(20:0/0:0/22:5n6); DG(20:0/0:0/18:3n3); DG(20:0/0:0/18:4n3); DG(20:0/0:0/20:4n3); DG(20:0/0:0/20:5n3); DG(20:0/0:0/22:5n3); DG(20:0/0:0/22:6n3); DG(22:0/0:0/22:0); DG(22:0/0:0/24:0); DG(22:0/0:0/14:1n5); DG(22:0/0:0/16:1n7); DG(22:0/0:0/18:1n7); DG(22:0/0:0/18:1n9); DG(22:0/0:0/20:1n9); DG(22:0/0:0/20:3n9); DG(22:0/0:0/22:1n9); DG(22:0/0:0/24:1n9); DG(22:0/0:0/18:2n6); DG(22:0/0:0/18:3n6); DG(22:0/0:0/20:2n6); DG(22:0/0:0/20:3n6); DG(22:0/0:0/20:4n6); DG(22:0/0:0/22:2n6); DG(22:0/0:0/22:4n6); DG(22:0/0:0/22:5n6); DG(22:0/0:0/18:3n3); DG(22:0/0:0/18:4n3); DG(22:0/0:0/20:4n3); DG(22:0/0:0/20:5n3); DG(22:0/0:0/22:5n3); DG(22:0/0:0/22:6n3); DG(24:0/0:0/24:0); DG(24:0/0:0/14:1n5); DG(24:0/0:0/16:1n7); DG(24:0/0:0/18:1n7); DG(24:0/0:0/18:1n9); DG(24:0/0:0/20:1n9); DG(24:0/0:0/20:3n9); DG(24:0/0:0/22:1n9); DG(24:0/0:0/24:1n9); DG(24:0/0:0/18:2n6); DG(24:0/0:0/18:3n6); DG(24:0/0:0/20:2n6); DG(24:0/0:0/20:3n6); DG(24:0/0:0/20:4n6); DG(24:0/0:0/22:2n6); DG(24:0/0:0/22:4n6); DG(24:0/0:0/22:5n6); DG(24:0/0:0/18:3n3); DG(24:0/0:0/18:4n3); DG(24:0/0:0/20:4n3); DG(24:0/0:0/20:5n3); DG(24:0/0:0/22:5n3); DG(24:0/0:0/22:6n3); DG(14:1n5/0:0/14:1n5); DG(14:1n5/0:0/16:1n7); DG(14:1n5/0:0/18:1n7); DG(14:1n5/0:0/18:1n9); DG(14:1n5/0:0/20:1n9); DG(14:1n5/0:0/20:3n9); DG(14:1n5/0:0/22:1n9); DG(14:1n5/0:0/24:1n9); DG(14:1n5/0:0/18:2n6); DG(14:1n5/0:0/18:3n6); DG(14:1n5/0:0/20:2n6); DG(14:1n5/0:0/20:3n6); DG(14:1n5/0:0/20:4n6); DG(14:1n5/0:0/22:2n6); DG(14:1n5/0:0/22:4n6); DG(14:1n5/0:0/22:5n6); DG(14:1n5/0:0/18:3n3); DG(14:1n5/0:0/18:4n3); DG(14:1n5/0:0/20:4n3); DG(14:1n5/0:0/20:5n3); DG(14:1n5/0:0/22:5n3); DG(14:1n5/0:0/22:6n3); DG(16:1n7/0:0/16:1n7); DG(16:1n7/0:0/18:1n7); DG(16:1n7/0:0/18:1n9); DG(16:1n7/0:0/20:1n9); DG(16:1n7/0:0/20:3n9); DG(16:1n7/0:0/22:1n9); DG(16:1n7/0:0/24:1n9); DG(16:1n7/0:0/18:2n6); DG(16:1n7/0:0/18:3n6); DG(16:1n7/0:0/20:2n6); DG(16:1n7/0:0/20:3n6); DG(16:1n7/0:0/20:4n6); DG(16:1n7/0:0/22:2n6); DG(16:1n7/0:0/22:4n6); DG(16:1n7/0:0/22:5n6); DG(16:1n7/0:0/18:3n3); DG(16:1n7/0:0/18:4n3); DG(16:1n7/0:0/20:4n3); DG(16:1n7/0:0/20:5n3); DG(16:1n7/0:0/22:5n3); DG(16:1n7/0:0/22:6n3); DG(18:1n7/0:0/18:1n7); DG(18:1n7/0:0/18:1n9); DG(18:1n7/0:0/20:1n9); DG(18:1n7/0:0/20:3n9); DG(18:1n7/0:0/22:1n9); DG(18:1n7/0:0/24:1n9); DG(18:1n7/0:0/18:2n6); DG(18:1n7/0:0/18:3n6); DG(18:1n7/0:0/20:2n6); DG(18:1n7/0:0/20:3n6); DG(18:1n7/0:0/20:4n6); DG(18:1n7/0:0/22:2n6); DG(18:1n7/0:0/22:4n6); DG(18:1n7/0:0/22:5n6); DG(18:1n7/0:0/18:3n3); DG(18:1n7/0:0/18:4n3); DG(18:1n7/0:0/20:4n3); DG(18:1n7/0:0/20:5n3); DG(18:1n7/0:0/22:5n3); DG(18:1n7/0:0/22:6n3); DG(18:1n9/0:0/18:1n9); DG(18:1n9/0:0/20:1n9); DG(18:1n9/0:0/20:3n9); DG(18:1n9/0:0/22:1n9); DG(18:1n9/0:0/24:1n9); DG(18:1n9/0:0/18:2n6); DG(18:1n9/0:0/18:3n6); DG(18:1n9/0:0/20:2n6); DG(18:1n9/0:0/20:3n6); DG(18:1n9/0:0/20:4n6); DG(18:1n9/0:0/22:2n6); DG(18:1n9/0:0/22:4n6); DG(18:1n9/0:0/22:5n6); DG(18:1n9/0:0/18:3n3); DG(18:1n9/0:0/18:4n3); DG(18:1n9/0:0/20:4n3); DG(18:1n9/0:0/20:5n3); DG(18:1n9/0:0/22:5n3); DG(18:1n9/0:0/22:6n3); DG(20:1n9/0:0/20:1n9); DG(20:1n9/0:0/20:3n9); DG(20:1n9/0:0/22:1n9); DG(20:1n9/0:0/24:1n9); DG(20:1n9/0:0/18:2n6); DG(20:1n9/0:0/18:3n6); DG(20:1n9/0:0/20:2n6); DG(20:1n9/0:0/20:3n6); DG(20:1n9/0:0/20:4n6); DG(20:1n9/0:0/22:2n6); DG(20:1n9/0:0/22:4n6); DG(20:1n9/0:0/22:5n6); DG(20:1n9/0:0/18:3n3); DG(20:1n9/0:0/18:4n3); DG(20:1n9/0:0/20:4n3); DG(20:1n9/0:0/20:5n3); DG(20:1n9/0:0/22:5n3); DG(20:1n9/0:0/22:6n3); DG(20:3n9/0:0/20:3n9); DG(20:3n9/0:0/22:1n9); DG(20:3n9/0:0/24:1n9); DG(20:3n9/0:0/18:2n6); DG(20:3n9/0:0/18:3n6); DG(20:3n9/0:0/20:2n6); DG(20:3n9/0:0/20:3n6); DG(20:3n9/0:0/20:4n6); DG(20:3n9/0:0/22:2n6); DG(20:3n9/0:0/22:4n6); DG(20:3n9/0:0/22:5n6); DG(20:3n9/0:0/18:3n3); DG(20:3n9/0:0/18:4n3); DG(20:3n9/0:0/20:4n3); DG(20:3n9/0:0/20:5n3); DG(20:3n9/0:0/22:5n3); DG(20:3n9/0:0/22:6n3); DG(22:1n9/0:0/22:1n9); DG(22:1n9/0:0/24:1n9); DG(22:1n9/0:0/18:2n6); DG(22:1n9/0:0/18:3n6); DG(22:1n9/0:0/20:2n6); DG(22:1n9/0:0/20:3n6); DG(22:1n9/0:0/20:4n6); DG(22:1n9/0:0/22:2n6); DG(22:1n9/0:0/22:4n6); DG(22:1n9/0:0/22:5n6); DG(22:1n9/0:0/18:3n3); DG(22:1n9/0:0/18:4n3); DG(22:1n9/0:0/20:4n3); DG(22:1n9/0:0/20:5n3); DG(22:1n9/0:0/22:5n3); DG(22:1n9/0:0/22:6n3); DG(24:1n9/0:0/24:1n9); DG(24:1n9/0:0/18:2n6); DG(24:1n9/0:0/18:3n6); DG(24:1n9/0:0/20:2n6); DG(24:1n9/0:0/20:3n6); DG(24:1n9/0:0/20:4n6); DG(24:1n9/0:0/22:2n6); DG(24:1n9/0:0/22:4n6); DG(24:1n9/0:0/22:5n6); DG(24:1n9/0:0/18:3n3); DG(24:1n9/0:0/18:4n3); DG(24:1n9/0:0/20:4n3); DG(24:1n9/0:0/20:5n3); DG(24:1n9/0:0/22:5n3); DG(24:1n9/0:0/22:6n3); DG(18:2n6/0:0/18:2n6); DG(18:2n6/0:0/18:3n6); DG(18:2n6/0:0/20:2n6); DG(18:2n6/0:0/20:3n6); DG(18:2n6/0:0/20:4n6); DG(18:2n6/0:0/22:2n6); DG(18:2n6/0:0/22:4n6); DG(18:2n6/0:0/22:5n6); DG(18:2n6/0:0/18:3n3); DG(18:2n6/0:0/18:4n3); DG(18:2n6/0:0/20:4n3); DG(18:2n6/0:0/20:5n3); DG(18:2n6/0:0/22:5n3); DG(18:2n6/0:0/22:6n3); DG(18:3n6/0:0/18:3n6); DG(18:3n6/0:0/20:2n6); DG(18:3n6/0:0/20:3n6); DG(18:3n6/0:0/20:4n6); DG(18:3n6/0:0/22:2n6); DG(18:3n6/0:0/22:4n6); DG(18:3n6/0:0/22:5n6); DG(18:3n6/0:0/18:3n3); DG(18:3n6/0:0/18:4n3); DG(18:3n6/0:0/20:4n3); DG(18:3n6/0:0/20:5n3); DG(18:3n6/0:0/22:5n3); DG(18:3n6/0:0/22:6n3); DG(20:2n6/0:0/20:2n6); DG(20:2n6/0:0/20:3n6); DG(20:2n6/0:0/20:4n6); DG(20:2n6/0:0/22:2n6); DG(20:2n6/0:0/22:4n6); DG(20:2n6/0:0/22:5n6); DG(20:2n6/0:0/18:3n3); DG(20:2n6/0:0/18:4n3); DG(20:2n6/0:0/20:4n3); DG(20:2n6/0:0/20:5n3); DG(20:2n6/0:0/22:5n3); DG(20:2n6/0:0/22:6n3); DG(20:3n6/0:0/20:3n6); DG(20:3n6/0:0/20:4n6); DG(20:3n6/0:0/22:2n6); DG(20:3n6/0:0/22:4n6); DG(20:3n6/0:0/22:5n6); DG(20:3n6/0:0/18:3n3); DG(20:3n6/0:0/18:4n3); DG(20:3n6/0:0/20:4n3); DG(20:3n6/0:0/20:5n3); DG(20:3n6/0:0/22:5n3); DG(20:3n6/0:0/22:6n3); DG(20:4n6/0:0/20:4n6); DG(20:4n6/0:0/22:2n6); DG(20:4n6/0:0/22:4n6); DG(20:4n6/0:0/22:5n6); DG(20:4n6/0:0/18:3n3); DG(20:4n6/0:0/18:4n3); DG(20:4n6/0:0/20:4n3); DG(20:4n6/0:0/20:5n3); DG(20:4n6/0:0/22:5n3); DG(20:4n6/0:0/22:6n3); DG(22:2n6/0:0/22:2n6); DG(22:2n6/0:0/22:4n6); DG(22:2n6/0:0/22:5n6); DG(22:2n6/0:0/18:3n3); DG(22:2n6/0:0/18:4n3); DG(22:2n6/0:0/20:4n3); DG(22:2n6/0:0/20:5n3); DG(22:2n6/0:0/22:5n3); DG(22:2n6/0:0/22:6n3); DG(22:4n6/0:0/22:4n6); DG(22:4n6/0:0/22:5n6); DG(22:4n6/0:0/18:3n3); DG(22:4n6/0:0/18:4n3); DG(22:4n6/0:0/20:4n3); DG(22:4n6/0:0/20:5n3); DG(22:4n6/0:0/22:5n3); DG(22:4n6/0:0/22:6n3); DG(22:5n6/0:0/22:5n6); DG(22:5n6/0:0/18:3n3); DG(22:5n6/0:0/18:4n3); DG(22:5n6/0:0/20:4n3); DG(22:5n6/0:0/20:5n3); DG(22:5n6/0:0/22:5n3); DG(22:5n6/0:0/22:6n3); DG(18:3n3/0:0/18:3n3); DG(18:3n3/0:0/18:4n3); DG(18:3n3/0:0/20:4n3); DG(18:3n3/0:0/20:5n3); DG(18:3n3/0:0/22:5n3); DG(18:3n3/0:0/22:6n3); DG(18:4n3/0:0/18:4n3); DG(18:4n3/0:0/20:4n3); DG(18:4n3/0:0/20:5n3); DG(18:4n3/0:0/22:5n3); DG(18:4n3/0:0/22:6n3); DG(20:4n3/0:0/20:4n3); DG(20:4n3/0:0/20:5n3); DG(20:4n3/0:0/22:5n3); DG(20:4n3/0:0/22:6n3); DG(20:5n3/0:0/20:5n3); DG(20:5n3/0:0/22:5n3); DG(20:5n3/0:0/22:6n3); DG(22:5n3/0:0/22:5n3); DG(22:5n3/0:0/22:6n3); DG(22:6n3/0:0/22:6n3); Diacylglycerol

Pathways:
Fat digestion and absorption (map04975); Glycerolipid metabolism (map00561); Pancreatic secretion (map04972); Steroid biosynthesis (map00100)

Gene Ontology:
Biological process: pancreatic juice secretion; ceramide catabolic process; intestinal cholesterol absorption; cholesterol catabolic process; fatty acid catabolic process; triglyceride metabolic process; intestinal lipid catabolic process; protein esterification
Cellular component: extracellular space; cytosol
Molecular function: retinyl-palmitate esterase activity; sterol esterase activity; triglyceride lipase activity; acylglycerol lipase activity; heparin binding; carboxylesterase activity

References:
PMID 15164053, PMID 1698625, PMID 2265692, PMID 1988041, PMID 1639390, PMID 7578248, PMID 9530636, PMID 8471055, PMID 1991511, PMID 7654718, PMID 10024660, PMID 11045623, PMID 16369531